One subsystem of AGORA2 Staphylococcus epidermidis ERR2221338, a genome-scale metabolic model of Staphylococcus epidermidis ERR2221338, version 2.01: 168 reactions and 113 genes (part 1 of 2).

reaction | equation | compartment | EC | gene rule | PMID
meso-2,6-Diaminoheptanedioate transport via proton symport, reversible | meso-2,6-Diaminoheptanedioate [extracellular space] + proton [extracellular space] ⇌ meso-2,6-Diaminoheptanedioate [cytosol] + proton [cytosol] | several | - | - | -
2-Oxobutanoate transport via proton symport, reversible | 2-Oxobutanoate [extracellular space] + proton [extracellular space] ⇌ 2-Oxobutanoate [cytosol] + proton [cytosol] | several | - | - | -
Acetaldehyde Reversible Transport | Acetaldehyde [extracellular space] ⇌ Acetaldehyde [cytosol] | several | - | - | -
N-Acetyl-D-glucosamine transport via PEP:Pyr PTS | N-acetyl-D-glucosamine [extracellular space] + Phosphoenolpyruvate [cytosol] → N-acetyl-D-glucosamine 6-phosphate(2-) [cytosol] + Pyruvate [cytosol] | several | 2.7.1.69 | ERR2221338.contigs.RAST.CDS.1494 and unknown gene and ERR2221338.contigs.RAST.CDS.1494 and ERR2221338.contigs.RAST.CDS.897 | -
R acetoin diffusion | (R)-Acetoin [extracellular space] ⇌ (R)-Acetoin [cytosol] | several | - | - | -
acetate transporter | Acetate [extracellular space] ⇌ Acetate [cytosol] | several | - | - | -
Adenosine Transport Cnt3 | Adenosine [extracellular space] + proton [extracellular space] ⇌ Adenosine [cytosol] + proton [cytosol] | several | - | ERR2221338.contigs.RAST.CDS.2048 | -
2-oxoglutarate reversible transport via symport | 2-Oxoglutarate [extracellular space] + proton [extracellular space] ⇌ 2-Oxoglutarate [cytosol] + proton [cytosol] | several | - | ERR2221338.contigs.RAST.CDS.1216 or ERR2221338.contigs.RAST.CDS.1215 | -
L-alanyl-L-aspartate transport via ABC system | L-alanyl-L-aspartate [extracellular space] + ATP [cytosol] + Water [cytosol] → ADP [cytosol] + L-alanyl-L-aspartate [cytosol] + proton [cytosol] + hydrogenphosphate [cytosol] | several | - | ERR2221338.contigs.RAST.CDS.218 or ERR2221338.contigs.RAST.CDS.220 or ERR2221338.contigs.RAST.CDS.219 or ERR2221338.contigs.RAST.CDS.1261 or ERR2221338.contigs.RAST.CDS.217 | -
L-alanyl-L-glutamine transport via ABC system | L-alanyl-L-glutamine [extracellular space] + ATP [cytosol] + Water [cytosol] → ADP [cytosol] + L-alanyl-L-glutamine [cytosol] + proton [cytosol] + hydrogenphosphate [cytosol] | several | - | ERR2221338.contigs.RAST.CDS.218 or ERR2221338.contigs.RAST.CDS.220 or ERR2221338.contigs.RAST.CDS.219 or ERR2221338.contigs.RAST.CDS.1261 or ERR2221338.contigs.RAST.CDS.217 | -
L-alanyl-L-glutamate transport via ABC system | L-alanyl-L-glutamate [extracellular space] + ATP [cytosol] + Water [cytosol] → ADP [cytosol] + L-alanyl-L-glutamate [cytosol] + proton [cytosol] + hydrogenphosphate [cytosol] | several | - | ERR2221338.contigs.RAST.CDS.218 or ERR2221338.contigs.RAST.CDS.220 or ERR2221338.contigs.RAST.CDS.219 or ERR2221338.contigs.RAST.CDS.1261 or ERR2221338.contigs.RAST.CDS.217 | -
L-alanylglycine transport via ABC system | L-alanylglycine [extracellular space] + ATP [cytosol] + Water [cytosol] → ADP [cytosol] + L-alanylglycine [cytosol] + proton [cytosol] + hydrogenphosphate [cytosol] | several | - | ERR2221338.contigs.RAST.CDS.218 or ERR2221338.contigs.RAST.CDS.220 or ERR2221338.contigs.RAST.CDS.219 or ERR2221338.contigs.RAST.CDS.1261 or ERR2221338.contigs.RAST.CDS.217 | -
L-alanyl-L-histidine transport via ABC system | L-alanyl-L-histidine [extracellular space] + ATP [cytosol] + Water [cytosol] → ADP [cytosol] + L-alanyl-L-histidine [cytosol] + proton [cytosol] + hydrogenphosphate [cytosol] | several | - | ERR2221338.contigs.RAST.CDS.218 or ERR2221338.contigs.RAST.CDS.220 or ERR2221338.contigs.RAST.CDS.219 or ERR2221338.contigs.RAST.CDS.1261 or ERR2221338.contigs.RAST.CDS.217 | -
L-alanyl-L-leucine transport via ABC system | L-alanyl-L-leucine [extracellular space] + ATP [cytosol] + Water [cytosol] → ADP [cytosol] + L-alanyl-L-leucine [cytosol] + proton [cytosol] + hydrogenphosphate [cytosol] | several | - | ERR2221338.contigs.RAST.CDS.218 or ERR2221338.contigs.RAST.CDS.220 or ERR2221338.contigs.RAST.CDS.219 or ERR2221338.contigs.RAST.CDS.1261 or ERR2221338.contigs.RAST.CDS.217 | -
L-alanyl-L-threonine transport via ABC system | L-alanyl-L-threonine [extracellular space] + ATP [cytosol] + Water [cytosol] → ADP [cytosol] + L-alanyl-L-threonine [cytosol] + proton [cytosol] + hydrogenphosphate [cytosol] | several | - | ERR2221338.contigs.RAST.CDS.218 or ERR2221338.contigs.RAST.CDS.220 or ERR2221338.contigs.RAST.CDS.219 or ERR2221338.contigs.RAST.CDS.1261 or ERR2221338.contigs.RAST.CDS.217 | -
L-Alanine Reversible Transport via Proton Symport | L-alanine [extracellular space] + proton [extracellular space] ⇌ L-alanine [cytosol] + proton [cytosol] | several | - | ERR2221338.contigs.RAST.CDS.1370 | -
arbutin transport via PEP:Pyr PTS | Arbutin [extracellular space] + Phosphoenolpyruvate [cytosol] → Arbutin 6-phosphate [cytosol] + Pyruvate [cytosol] | several | - | unknown genes and ERR2221338.contigs.RAST.CDS.897 and unknown gene | -
L-arabinose transport via ABC system | L-arabinose [extracellular space] + ATP [cytosol] + Water [cytosol] → ADP [cytosol] + L-arabinose [cytosol] + proton [cytosol] + hydrogenphosphate [cytosol] | several | 3.6.3.17 | ERR2221338.contigs.RAST.CDS.2209 | -
arsenobetaine transport in via ABC system | Arsenobetaine [extracellular space] + ATP [cytosol] + Water [cytosol] → ADP [cytosol] + Arsenobetaine [cytosol] + proton [cytosol] + hydrogenphosphate [cytosol] | several | - | ERR2221338.contigs.RAST.CDS.2160 and unknown genes | -
arsenobetaine transport in via proton symport | Arsenobetaine [extracellular space] + proton [extracellular space] ⇌ Arsenobetaine [cytosol] + proton [cytosol] | several | - | ERR2221338.contigs.RAST.CDS.1377 or ERR2221338.contigs.RAST.CDS.1209 | -
arsenite transport via diffusion | arsenite [extracellular space] ⇌ arsenite [cytosol] | several | - | ERR2221338.contigs.RAST.CDS.1310 or ERR2221338.contigs.RAST.CDS.1997 or ERR2221338.contigs.RAST.CDS.1998 | -
Arsenate transport via permease | arsenate [extracellular space] ⇌ arsenate [cytosol] | several | - | ERR2221338.contigs.RAST.CDS.1310 or ERR2221338.contigs.RAST.CDS.1997 or ERR2221338.contigs.RAST.CDS.1998 | -
L-aspartate reversible transport via proton symport | L-aspartate [extracellular space] + proton [extracellular space] ⇌ L-aspartate [cytosol] + proton [cytosol] | several | - | ERR2221338.contigs.RAST.CDS.1795 | -
Biotin transport via ABC system | ATP [cytosol] + Biotin [extracellular space] + Water [cytosol] → ADP [cytosol] + Biotin [cytosol] + proton [cytosol] + hydrogenphosphate [cytosol] | several | - | ERR2221338.contigs.RAST.CDS.110 | -
Benzamide transport via proton symport | Benzamide [extracellular space] + proton [extracellular space] ⇌ Benzamide [cytosol] + proton [cytosol] | several | - | - | -
beta-glucuronidase reaction product export Benzoate | benzoate [cytosol] → benzoate [extracellular space] | several | - | - | -
Calcium transport via proton antiport, irreversible | calcium(2+) [extracellular space] + proton [cytosol] → calcium(2+) [cytosol] + proton [extracellular space] | several | - | - | -
cadmium transport out via ABC system | ATP [cytosol] + Cadmium [cytosol] + Water [cytosol] → ADP [cytosol] + Cadmium [extracellular space] + proton [cytosol] + hydrogenphosphate [cytosol] | several | 3.6.3.3, 3.6.3.46 | ERR2221338.contigs.RAST.CDS.1318 or ERR2221338.contigs.RAST.CDS.676 | -
cadmium transport out via antiport, reversible | Cadmium [cytosol] + proton [extracellular space] + potassium [extracellular space] ⇌ Cadmium [extracellular space] + proton [cytosol] + potassium [cytosol] | several | - | ERR2221338.contigs.RAST.CDS.679 | -
potassium transport via uniport reversible (facilitated diffusion) | potassium [extracellular space] ⇌ potassium [cytosol] | several | - | - | -
potassium proton antiporter irreversible | proton [extracellular space] + potassium [cytosol] → proton [cytosol] + potassium [extracellular space] | several | - | ERR2221338.contigs.RAST.CDS.893 | -
Zinc transport out via antiport | proton [extracellular space] + potassium [extracellular space] + Zinc [cytosol] ⇌ proton [cytosol] + potassium [cytosol] + Zinc [extracellular space] | several | - | ERR2221338.contigs.RAST.CDS.679 | -
ammonium transport out via K+ antiport | potassium [cytosol] + Ammonium [extracellular space] → potassium [extracellular space] + Ammonium [cytosol] | several | - | ERR2221338.contigs.RAST.CDS.418 | -
zinc transport via ABC system | ATP [cytosol] + Water [cytosol] + Zinc [extracellular space] → ADP [cytosol] + proton [cytosol] + hydrogenphosphate [cytosol] + Zinc [cytosol] | several | 3.6.3.5 | (ERR2221338.contigs.RAST.CDS.1271 or ERR2221338.contigs.RAST.CDS.1697) and ERR2221338.contigs.RAST.CDS.2339 and ERR2221338.contigs.RAST.CDS.2338 | -
L-cysteinylglycine transport via ABC system | ATP [cytosol] + L-cysteinylglycine [extracellular space] + Water [cytosol] → ADP [cytosol] + L-cysteinylglycine [cytosol] + proton [cytosol] + hydrogenphosphate [cytosol] | several | - | ERR2221338.contigs.RAST.CDS.218 or ERR2221338.contigs.RAST.CDS.220 or ERR2221338.contigs.RAST.CDS.219 or ERR2221338.contigs.RAST.CDS.1261 or ERR2221338.contigs.RAST.CDS.217 | -
choline transport via ABC system | ATP [cytosol] + Choline [extracellular space] + Water [cytosol] → ADP [cytosol] + Choline [cytosol] + proton [cytosol] + hydrogenphosphate [cytosol] | several | - | ((ERR2221338.contigs.RAST.CDS.1746 or ERR2221338.contigs.RAST.CDS.1243) and (ERR2221338.contigs.RAST.CDS.1748 or ERR2221338.contigs.RAST.CDS.1241) and (ERR2221338.contigs.RAST.CDS.1745 or ERR2221338.contigs.RAST.CDS.1244) and (ERR2221338.contigs.RAST.CDS.1747 or ERR2221338.contigs.RAST.CDS.1242)) or ERR2221338.contigs.RAST.CDS.2159 | -
choline transport via proton symport, reversible | Choline [extracellular space] + proton [extracellular space] ⇌ Choline [cytosol] + proton [cytosol] | several | - | ERR2221338.contigs.RAST.CDS.716 | -
Choline ABC transport | ATP [cytosol] + Choline sulfate [extracellular space] + Water [cytosol] → ADP [cytosol] + Choline sulfate [cytosol] + proton [cytosol] + hydrogenphosphate [cytosol] | several | - | (ERR2221338.contigs.RAST.CDS.1244 or ERR2221338.contigs.RAST.CDS.1745) and (ERR2221338.contigs.RAST.CDS.1242 or ERR2221338.contigs.RAST.CDS.1747) and (ERR2221338.contigs.RAST.CDS.1241 or ERR2221338.contigs.RAST.CDS.1748) and (ERR2221338.contigs.RAST.CDS.1746 or ERR2221338.contigs.RAST.CDS.1243) | -
CO2 Transporter via Diffusion | Carbon dioxide [extracellular space] ⇌ Carbon dioxide [cytosol] | several | - | - | -
cobalt transport in/out via permease (no H+) | Co2+ [cytosol] ⇌ Co2+ [extracellular space] | several | - | ERR2221338.contigs.RAST.CDS.1801 or ERR2221338.contigs.RAST.CDS.1833 | -
L-carnitine transport via ABC system | ATP [cytosol] + L-Carnitine [extracellular space] + Water [cytosol] → ADP [cytosol] + L-Carnitine [cytosol] + proton [cytosol] + hydrogenphosphate [cytosol] | several | - | (ERR2221338.contigs.RAST.CDS.1242 or ERR2221338.contigs.RAST.CDS.1747) and (ERR2221338.contigs.RAST.CDS.1244 or ERR2221338.contigs.RAST.CDS.1745) and (ERR2221338.contigs.RAST.CDS.1746 or ERR2221338.contigs.RAST.CDS.1243) and (ERR2221338.contigs.RAST.CDS.1241 or ERR2221338.contigs.RAST.CDS.1748) | -
Crotono-betaine ABC transport | ATP [cytosol] + crotonobetaine [extracellular space] + Water [cytosol] → ADP [cytosol] + crotonobetaine [cytosol] + proton [cytosol] + hydrogenphosphate [cytosol] | several | - | unknown gene and ERR2221338.contigs.RAST.CDS.2160 and unknown gene | -
L-cysteine reversible transport via proton symport | L-cysteine [extracellular space] + proton [extracellular space] ⇌ L-cysteine [cytosol] + proton [cytosol] | several | - | - | -
Cytidine Transport in via Proton Symport, Reversible | Cytidine [extracellular space] + proton [extracellular space] ⇌ Cytidine [cytosol] + proton [cytosol] | several | - | ERR2221338.contigs.RAST.CDS.2048 | -
diacetyl transport out via proton antiport | Diacetyl [cytosol] + proton [extracellular space] → Diacetyl [extracellular space] + proton [cytosol] | several | - | - | -
deoxyadenosine transport in via proton symport reversible | 2-deoxyadenosine [extracellular space] + proton [extracellular space] ⇌ 2-deoxyadenosine [cytosol] + proton [cytosol] | several | - | unknown gene and ERR2221338.contigs.RAST.CDS.2048 | -
D-Alanine Transport via Proton Symport | D-alanine [extracellular space] + proton [extracellular space] ⇌ D-alanine [cytosol] + proton [cytosol] | several | - | (ERR2221338.contigs.RAST.CDS.2465 or ERR2221338.contigs.RAST.CDS.69 or ERR2221338.contigs.RAST.CDS.1758) or ERR2221338.contigs.RAST.CDS.1370 or ((ERR2221338.contigs.RAST.CDS.1758 or ERR2221338.contigs.RAST.CDS.69 or ERR2221338.contigs.RAST.CDS.2465) and unknown gene) | -
deoxycytidine transport in via proton symport reversible | Deoxycytidine [extracellular space] + proton [extracellular space] ⇌ Deoxycytidine [cytosol] + proton [cytosol] | several | - | ERR2221338.contigs.RAST.CDS.2048 | -
Fatty acid (dodecanoate) transport via facilitated irreversible diffusion | laurate [extracellular space] ⇌ laurate [cytosol] | several | - | - | -
deoxyguanosine transport in via proton symport | Deoxyguanosine [extracellular space] + proton [extracellular space] → Deoxyguanosine [cytosol] + proton [cytosol] | several | - | ERR2221338.contigs.RAST.CDS.2048 | -
deoxyinosine transport in via proton symport | Deoxyinosine [extracellular space] + proton [extracellular space] → Deoxyinosine [cytosol] + proton [cytosol] | several | - | ERR2221338.contigs.RAST.CDS.2048 | -
Deoxyribose transport via ABC system | ATP [cytosol] + 2-deoxy-D-ribose [extracellular space] + Water [cytosol] → ADP [cytosol] + 2-deoxy-D-ribose [cytosol] + proton [cytosol] + hydrogenphosphate [cytosol] | several | - | unknown genes and ERR2221338.contigs.RAST.CDS.161 and unknown gene | -
d_Serine transport via proton symport | proton [extracellular space] + D-serine [extracellular space] ⇌ proton [cytosol] + D-serine [cytosol] | several | - | ERR2221338.contigs.RAST.CDS.2465 or ERR2221338.contigs.RAST.CDS.69 or ERR2221338.contigs.RAST.CDS.1758 | -
deoxyuridine transport in via proton symport | Deoxyuridine [extracellular space] + proton [extracellular space] → Deoxyuridine [cytosol] + proton [cytosol] | several | - | ERR2221338.contigs.RAST.CDS.2048 | -
D-Lactate Transport via Proton Symport | proton [extracellular space] + D-lactate [extracellular space] ⇌ proton [cytosol] + D-lactate [cytosol] | several | - | - | -
ethanol reversible transport via proton symport | Ethanol [extracellular space] + proton [extracellular space] ⇌ Ethanol [cytosol] + proton [cytosol] | several | - | - | -
Fucose 1-phosphate transport via phosphate antiport | L-Fucose 1-phosphate [extracellular space] + 2 hydrogenphosphate [cytosol] ⇌ L-Fucose 1-phosphate [cytosol] + 2 hydrogenphosphate [extracellular space] | several | - | ERR2221338.contigs.RAST.CDS.1289 | -
iron (II) transport via ABC system | ATP [cytosol] + Fe2+ [extracellular space] + Water [cytosol] → ADP [cytosol] + Fe2+ [cytosol] + proton [cytosol] + hydrogenphosphate [cytosol] | several | - | ERR2221338.contigs.RAST.CDS.1273 or ERR2221338.contigs.RAST.CDS.136 | -
iron (III) transport via ABC system | ATP [cytosol] + Fe3+ [extracellular space] + Water [cytosol] → ADP [cytosol] + Fe3+ [cytosol] + proton [cytosol] + hydrogenphosphate [cytosol] | several | 3.6.3.30 | - | -
Ferrichrome transport via ABC module | ATP [cytosol] + Ferrichrome [extracellular space] + Water [cytosol] → ADP [cytosol] + Ferrichrome [cytosol] + proton [cytosol] + hydrogenphosphate [cytosol] | several | - | (ERR2221338.contigs.RAST.CDS.2144 and ERR2221338.contigs.RAST.CDS.2143 and (ERR2221338.contigs.RAST.CDS.2146 or ERR2221338.contigs.RAST.CDS.2145)) or (ERR2221338.contigs.RAST.CDS.264 and ERR2221338.contigs.RAST.CDS.265) or ERR2221338.contigs.RAST.CDS.266 | -
iron (III) dicitrate transport via ABC system | ATP [cytosol] + 2 Citrate [extracellular space] + Fe3+ [extracellular space] + Water [cytosol] → ADP [cytosol] + 2 Citrate [cytosol] + Fe3+ [cytosol] + proton [cytosol] + hydrogenphosphate [cytosol] | several | - | ERR2221338.contigs.RAST.CDS.1950 | -
formate transport in via proton symport | Formate [extracellular space] + proton [extracellular space] ⇌ Formate [cytosol] + proton [cytosol] | several | - | ERR2221338.contigs.RAST.CDS.1776 | -
D-fructose transport via PEP:Pyr PTS | D-Fructose [extracellular space] + Phosphoenolpyruvate [cytosol] → D-Fructose 1-phosphate [cytosol] + Pyruvate [cytosol] | several | - | (ERR2221338.contigs.RAST.CDS.1864 or ERR2221338.contigs.RAST.CDS.1865) and ERR2221338.contigs.RAST.CDS.897 and (ERR2221338.contigs.RAST.CDS.1864 or ERR2221338.contigs.RAST.CDS.1865) and unknown gene and (ERR2221338.contigs.RAST.CDS.1865 or ERR2221338.contigs.RAST.CDS.1864) | -
Glucose-6-phosphate transport via phosphate antiport | D-Glucose 6-phosphate [extracellular space] + 2 hydrogenphosphate [cytosol] → D-Glucose 6-phosphate [cytosol] + 2 hydrogenphosphate [extracellular space] | several | - | ERR2221338.contigs.RAST.CDS.1289 | -
Galactitol transport via PEP:Pyr PTS | galactitol [extracellular space] + Phosphoenolpyruvate [cytosol] → Galactitol 1-phosphate [cytosol] + Pyruvate [cytosol] | several | - | unknown genes and ERR2221338.contigs.RAST.CDS.897 | -
D-glucosamine transport via PEP:Pyr PTS | D-Glucosamine [extracellular space] + Phosphoenolpyruvate [cytosol] → D-Glucosamine 6-phosphate [cytosol] + Pyruvate [cytosol] | several | - | ERR2221338.contigs.RAST.CDS.897 and unknown gene | -
gbbtn[c] ABC transport | ATP [cytosol] + gamma-butyrobetaine [extracellular space] + Water [cytosol] → ADP [cytosol] + gamma-butyrobetaine [cytosol] + proton [cytosol] + hydrogenphosphate [cytosol] | several | - | unknown genes and ERR2221338.contigs.RAST.CDS.2160 | -
Glycoaldehydye reversible transport | glycolaldehyde [extracellular space] ⇌ glycolaldehyde [cytosol] | several | - | - | -
D-gluconate transport via proton symport, reversible | D-gluconate [extracellular space] + proton [extracellular space] ⇌ D-gluconate [cytosol] + proton [cytosol] | several | - | ERR2221338.contigs.RAST.CDS.1719 | -
D-glucose transport via ABC system | ATP [cytosol] + D-glucose [extracellular space] + Water [cytosol] → ADP [cytosol] + D-glucose [cytosol] + proton [cytosol] + hydrogenphosphate [cytosol] | several | 3.6.3.17 | ERR2221338.contigs.RAST.CDS.2209 | -
D-glucose transport via PEP:Pyr PTS | D-glucose [extracellular space] + Phosphoenolpyruvate [cytosol] → D-Glucose 6-phosphate [cytosol] + Pyruvate [cytosol] | several | - | (ERR2221338.contigs.RAST.CDS.148 and ERR2221338.contigs.RAST.CDS.148 and (ERR2221338.contigs.RAST.CDS.2215 or ERR2221338.contigs.RAST.CDS.148)) or (ERR2221338.contigs.RAST.CDS.148 and unknown gene and ERR2221338.contigs.RAST.CDS.148 and (ERR2221338.contigs.RAST.CDS.148 or ERR2221338.contigs.RAST.CDS.2215) and ERR2221338.contigs.RAST.CDS.897) | -
L-glutamine transport via ABC system | ATP [cytosol] + L-glutamine [extracellular space] + Water [cytosol] → ADP [cytosol] + L-glutamine [cytosol] + proton [cytosol] + hydrogenphosphate [cytosol] | several | 3.6.3.21 | unknown genes and ERR2221338.contigs.RAST.CDS.740 | -
L-glutamate transport via ABC system | ATP [cytosol] + L-glutamate [extracellular space] + Water [cytosol] → ADP [cytosol] + L-glutamate [cytosol] + proton [cytosol] + hydrogenphosphate [cytosol] | several | 3.6.3.21 | ERR2221338.contigs.RAST.CDS.739 | -
L-glutamate transport via proton symport, reversible | L-glutamate [extracellular space] + proton [extracellular space] ⇌ L-glutamate [cytosol] + proton [cytosol] | several | - | ERR2221338.contigs.RAST.CDS.1795 | -
Glycyl-L-asparagine transport via ABC system | ATP [cytosol] + Glycyl-L-asparagine [extracellular space] + Water [cytosol] → ADP [cytosol] + Glycyl-L-asparagine [cytosol] + proton [cytosol] + hydrogenphosphate [cytosol] | several | - | ERR2221338.contigs.RAST.CDS.218 or ERR2221338.contigs.RAST.CDS.220 or ERR2221338.contigs.RAST.CDS.219 or ERR2221338.contigs.RAST.CDS.1261 or ERR2221338.contigs.RAST.CDS.217 | -
Glycyl-L-aspartate transport via ABC system | ATP [cytosol] + Glycyl-L-aspartate [extracellular space] + Water [cytosol] → ADP [cytosol] + Glycyl-L-aspartate [cytosol] + proton [cytosol] + hydrogenphosphate [cytosol] | several | - | ERR2221338.contigs.RAST.CDS.218 or ERR2221338.contigs.RAST.CDS.220 or ERR2221338.contigs.RAST.CDS.219 or ERR2221338.contigs.RAST.CDS.1261 or ERR2221338.contigs.RAST.CDS.217 | -
Glycine betaine transport via ABC system | ATP [cytosol] + glycine betaine [extracellular space] + Water [cytosol] → ADP [cytosol] + glycine betaine [cytosol] + proton [cytosol] + hydrogenphosphate [cytosol] | several | - | unknown genes and ERR2221338.contigs.RAST.CDS.2160) or ERR2221338.contigs.RAST.CDS.2160 | -
Glycine betaine transport via proton symport, reversible | glycine betaine [extracellular space] + proton [extracellular space] ⇌ glycine betaine [cytosol] + proton [cytosol] | several | - | ERR2221338.contigs.RAST.CDS.1209 or ERR2221338.contigs.RAST.CDS.1377 | -
glycerol-3-phosphate transport in via proton symport irreversible | Glycerol 3-phosphate [extracellular space] + proton [extracellular space] → Glycerol 3-phosphate [cytosol] + proton [cytosol] | several | - | ERR2221338.contigs.RAST.CDS.1716 | -
Gly-Cys ABC transporter | ATP [cytosol] + Gly-Cys [extracellular space] + Water [cytosol] → ADP [cytosol] + Gly-Cys [cytosol] + proton [cytosol] + hydrogenphosphate [cytosol] | several | - | ERR2221338.contigs.RAST.CDS.218 or ERR2221338.contigs.RAST.CDS.220 or ERR2221338.contigs.RAST.CDS.219 or ERR2221338.contigs.RAST.CDS.1261 or ERR2221338.contigs.RAST.CDS.217 | -
Glycerol Transport via Channel | Glycerol [cytosol] ⇌ Glycerol [extracellular space] | several | - | ERR2221338.contigs.RAST.CDS.1002 | -
Glycyl-L-glutamine transport via ABC system | ATP [cytosol] + Glycyl-L-glutamine [extracellular space] + Water [cytosol] → ADP [cytosol] + Glycyl-L-glutamine [cytosol] + proton [cytosol] + hydrogenphosphate [cytosol] | several | - | ERR2221338.contigs.RAST.CDS.218 or ERR2221338.contigs.RAST.CDS.220 or ERR2221338.contigs.RAST.CDS.219 or ERR2221338.contigs.RAST.CDS.1261 or ERR2221338.contigs.RAST.CDS.217 | -

Subsystem: Transport, extracellular